Pseudomonas_aeruginosa_RSW1_SEED_model (liaochen1988/Source_code_for_Pseudomonas_Metabolomics_Paper): alpha-Linolenic acid metabolism
Organism: Pseudomonas aeruginosa
3 reactions and 5 genes.
The model file names no subsystems; reactions are grouped by the subsystem or pathway that their identifiers have in BiGG, VMH, KEGG or MetaCyc, so a group may be only a fragment of its pathway.

- NAD + 3-Hydroxy-OPC8-CoA <-> NADH + H+ + 3-Oxo-OPC8-CoA in the cytosol_0. rxn07680 (EC 1.1.1.211, 1.1.1.35), encoded by fig|287.6644.peg.3997 or fig|287.6644.peg.2134 or fig|287.6644.peg.4110 or fig|287.6644.peg.6190 or fig|287.6644.peg.2979.
- NAD + 3-Hydroxy-OPC4-CoA <-> NADH + H+ + 3-Oxo-OPC4-CoA in the cytosol_0. rxn07688 (EC 1.1.1.211, 1.1.1.35), encoded by fig|287.6644.peg.2979 or fig|287.6644.peg.6190 or fig|287.6644.peg.3997 or fig|287.6644.peg.2134 or fig|287.6644.peg.4110.
- NAD + 3-Hydroxy-OPC6-CoA <-> NADH + H+ + 3-Oxo-OPC6-CoA in the cytosol_0. rxn07684 (EC 1.1.1.211, 1.1.1.35), encoded by fig|287.6644.peg.2134 or fig|287.6644.peg.4110 or fig|287.6644.peg.3997 or fig|287.6644.peg.2979 or fig|287.6644.peg.6190.